# Metabolic pathways - Corynebacterium belfantii (part 3 of 5)
KEGG pathway cbel01100
Organism: Corynebacterium belfantii (Prokaryotes > Bacteria > Actinomycetota > Corynebacterium)
Projected from a reference pathway through KEGG orthologs, so not all of it need apply to this organism.

Arginine biosynthesis, ornithine => arginine (module M00844, complete in this genome)
(2) L-Citrulline + L-Aspartate <=> N-(L-Arginino)succinate. ATP + L-Citrulline + L-Aspartate <=> AMP + Diphosphate + N-(L-Arginino)succinate (R01954, EC 6.3.4.5). Catalysed by argininosuccinate synthase: ABMV07_06550.
(3) N-(L-Arginino)succinate <=> L-Arginine + Fumarate. N-(L-Arginino)succinate <=> Fumarate + L-Arginine (R01086, EC 4.3.2.1). Catalysed by argininosuccinate lyase: argH (ABMV07_06555).

GDP-Man biosynthesis, Fru-6P => GDP-Man (module M01000, complete in this genome)
(1) D-Fructose 6-phosphate <=> D-Mannose 6-phosphate. D-Mannose 6-phosphate <=> D-Fructose 6-phosphate (R00772, EC 5.3.1.8). Catalysed by mannose-6-phosphate isomerase: manA (ABMV07_03485).
(2) D-Mannose 6-phosphate <=> D-Mannose 1-phosphate (R01818, EC 5.4.2.8). Catalysed by phosphomannomutase: ABMV07_01265, ABMV07_03475.
(3) D-Mannose 1-phosphate <=> GDP-mannose. GTP + D-Mannose 1-phosphate <=> Diphosphate + GDP-mannose (R00885, EC 2.7.7.13). Catalysed by mannose-1-phosphate guanylyltransferase: ABMV07_03455.

Cysteine biosynthesis, serine => cysteine (module M00021, complete in this genome)
(1) L-Serine <=> O-Acetyl-L-serine. L-Serine + Acetyl-CoA <=> O-Acetyl-L-serine + CoA (R00586, EC 2.3.1.30). Catalysed by serine O-acetyltransferase: epsC (ABMV07_10850).
(2) O-Acetyl-L-serine + Hydrogen sulfide <=> L-Cysteine. O-Acetyl-L-serine + Hydrogen sulfide <=> L-Cysteine + Acetate (R00897, EC 2.5.1.47). Catalysed by cysteine synthase: cysK (ABMV07_10845).

Phosphate acetyltransferase-acetate kinase pathway, acetyl-CoA => acetate (module M00579, complete in this genome)
(1) Acetyl-CoA <=> Acetyl phosphate. Acetyl-CoA + Orthophosphate <=> CoA + Acetyl phosphate (R00230, EC 2.3.1.8). Catalysed by phosphate acetyltransferase: pta (ABMV07_11750).
(2) Acetyl phosphate <=> Acetate. ATP + Acetate <=> ADP + Acetyl phosphate (R00315, EC 2.7.2.1). Catalysed by acetate kinase: ABMV07_11745.

Glycogen degradation, glycogen => glucose-6P (module M00855, complete in this genome)
(1) Starch <=> D-Glucose 1-phosphate. Starch + Orthophosphate <=> Amylose + D-Glucose 1-phosphate (R02111, EC 2.4.1.1). Catalysed by glycogen phosphorylase: ABMV07_08725; 4-alpha-glucanotransferase: malQ (ABMV07_09605); pullulanase: pulA (ABMV07_04970).
(2) D-Glucose 1-phosphate <=> D-Glucose 6-phosphate (R08639, EC 5.4.2.2). Catalysed by phosphoglucomutase: pgm.

Proline degradation, proline => glutamate (module M00970, complete in this genome)
(1) L-Proline <=> (S)-1-Pyrroline-5-carboxylate. L-Proline + Quinone <=> (S)-1-Pyrroline-5-carboxylate + Hydroquinone (R01253, EC 1.5.5.2). Catalysed by RHH-type transcriptional regulator, proline utilization regulon repressor / proline dehydrogenase / delta 1-pyrroline-5-carboxylate dehydrogenase: ABMV07_13315.
(2) (S)-1-Pyrroline-5-carboxylate <=> L-Glutamate 5-semialdehyde. L-Glutamate 5-semialdehyde <=> (S)-1-Pyrroline-5-carboxylate + H2O (R03314). Non-enzymatic.
(3) L-Glutamate 5-semialdehyde <=> L-Glutamate. L-Glutamate 5-semialdehyde + NADP+ + H2O <=> L-Glutamate + NADPH + H+ (R13148, EC 1.2.1.88). Catalysed by RHH-type transcriptional regulator, proline utilization regulon repressor / proline dehydrogenase / delta 1-pyrroline-5-carboxylate dehydrogenase: ABMV07_13315.

Tetrahydrofolate biosynthesis, GTP => THF (module M00126, partly present)
(1) GTP <=> Formamidopyrimidine nucleoside triphosphate. GTP + H2O <=> Formamidopyrimidine nucleoside triphosphate (R00428, EC 3.5.4.16). Catalysed by GTP cyclohydrolase IA: folE (ABMV07_11455).
(2) Formamidopyrimidine nucleoside triphosphate <=> 2,5-Diaminopyrimidine nucleoside triphosphate. Formamidopyrimidine nucleoside triphosphate + H2O <=> 2,5-Diaminopyrimidine nucleoside triphosphate + Formate (R05046, EC 3.5.4.16). Catalysed by GTP cyclohydrolase IA: folE.
(3) 2,5-Diaminopyrimidine nucleoside triphosphate <=> 2,5-Diamino-6-(5'-triphosphoryl-3',4'-trihydroxy-2'-oxopentyl)-amino-4-oxopyrimidine (R05048, EC 3.5.4.16). Catalysed by GTP cyclohydrolase IA: folE.
(4) 2,5-Diamino-6-(5'-triphosphoryl-3',4'-trihydroxy-2'-oxopentyl)-amino-4-oxopyrimidine <=> 7,8-Dihydroneopterin 3'-triphosphate. 7,8-Dihydroneopterin 3'-triphosphate + H2O <=> 2,5-Diamino-6-(5'-triphosphoryl-3',4'-trihydroxy-2'-oxopentyl)-amino-4-oxopyrimidine (R04639, EC 3.5.4.16). Catalysed by GTP cyclohydrolase IA: folE.
(5) 7,8-Dihydroneopterin 3'-triphosphate <=> Dihydroneopterin phosphate. Reaction R04638. No gene is listed for this step.
(6) Dihydroneopterin phosphate <=> 7,8-Dihydroneopterin. Reaction R04621. No gene is listed for this step.
(7) 7,8-Dihydroneopterin <=> 6-(Hydroxymethyl)-7,8-dihydropterin. 7,8-Dihydroneopterin <=> Glycolaldehyde + 6-(Hydroxymethyl)-7,8-dihydropterin (R03504, EC 4.1.2.25). Catalysed by 7,8-dihydroneopterin aldolase/epimerase/oxygenase: folB (ABMV07_11440).
(8) 6-(Hydroxymethyl)-7,8-dihydropterin <=> 6-Hydroxymethyl-7,8-dihydropterin diphosphate. ATP + 6-(Hydroxymethyl)-7,8-dihydropterin <=> AMP + 6-Hydroxymethyl-7,8-dihydropterin diphosphate (R03503, EC 2.7.6.3). Catalysed by 2-amino-4-hydroxy-6-hydroxymethyldihydropteridine diphosphokinase: folK (ABMV07_11435).
(9) From the product of step 7: 6-(Hydroxymethyl)-7,8-dihydropterin <=> Dihydropteroate. 6-(Hydroxymethyl)-7,8-dihydropterin + 4-Aminobenzoate <=> Dihydropteroate + H2O (R03066, EC 2.5.1.15). Catalysed by dihydropteroate synthase: folP (ABMV07_11445).
(10) From the product of step 8: 6-Hydroxymethyl-7,8-dihydropterin diphosphate <=> Dihydropteroate. 6-Hydroxymethyl-7,8-dihydropterin diphosphate + 4-Aminobenzoate <=> Diphosphate + Dihydropteroate (R03067, EC 2.5.1.15). Catalysed by dihydropteroate synthase: folP.
(11) Dihydropteroate <=> Dihydrofolate. ATP + Dihydropteroate + L-Glutamate <=> ADP + Orthophosphate + Dihydrofolate (R02237, EC 6.3.2.12, 6.3.2.17). Catalysed by dihydrofolate synthase / folylpolyglutamate synthase: ABMV07_10265.
(12) Dihydrofolate <=> Tetrahydrofolate. Tetrahydrofolate + NAD+ <=> Dihydrofolate + NADH + H+ (R00936, EC 1.5.1.3). Catalysed by dihydrofolate reductase: ABMV07_04610. Alternatively: Tetrahydrofolate + NADP+ <=> Dihydrofolate + NADPH + H+ (R00939, EC 1.5.1.3). Catalysed by dihydrofolate reductase: ABMV07_04610.

Cobalamin biosynthesis, aerobic, uroporphyrinogen III => precorrin 2 => cobyrinate a,c-diamide (module M00925, partly present)
(1) Uroporphyrinogen III <=> Precorrin 2. 2 S-Adenosyl-L-methionine + Uroporphyrinogen III <=> 2 S-Adenosyl-L-homocysteine + Precorrin 2 (R03194, EC 2.1.1.107). Catalysed by uroporphyrin-III C-methyltransferase: cobA (ABMV07_08435); uroporphyrinogen III methyltransferase / synthase: ABMV07_01955.
(2) Precorrin 2 <=> Precorrin 3A. S-Adenosyl-L-methionine + Precorrin 2 <=> S-Adenosyl-L-homocysteine + Precorrin 3A + H+ (R03948, EC 2.1.1.130). Catalysed by precorrin-2 C20-methyltransferase / precorrin-3B C17-methyltransferase: cobJ (ABMV07_06910).
(3) Precorrin 3A <=> Precorrin 3B. Precorrin 3A + Oxygen + NADH + H+ <=> Precorrin 3B + NAD+ + H2O (R05217, EC 1.14.13.83). Catalysed by precorrin-3B synthase: ABMV07_06900.
(4) Precorrin 3B <=> Precorrin 4. S-Adenosyl-L-methionine + Precorrin 3B <=> S-Adenosyl-L-homocysteine + Precorrin 4 (R05180, EC 2.1.1.131). Catalysed by precorrin-2 C20-methyltransferase / precorrin-3B C17-methyltransferase: cobJ.
(5) Precorrin 4 <=> Precorrin 5. S-Adenosyl-L-methionine + Precorrin 4 <=> S-Adenosyl-L-homocysteine + Precorrin 5 (R05181, EC 2.1.1.133). Catalysed by precorrin-4/cobalt-precorrin-4 C11-methyltransferase: cobM (ABMV07_06920).
(6) Precorrin 5 <=> Precorrin 6X. Precorrin 6X + Acetate + S-Adenosyl-L-homocysteine <=> Precorrin 5 + S-Adenosyl-L-methionine + H2O (R05219, EC 2.1.1.152). Catalysed by precorrin-6A synthase: cobF (ABMV07_04600).
(7) Precorrin 6X <=> Precorrin 6Y. Precorrin 6Y + NADP+ <=> Precorrin 6X + NADPH + H+ (R05150, EC 1.3.1.54). Catalysed by precorrin-6A/cobalt-precorrin-6A reductase: ABMV07_06915.
(8) Precorrin 6Y <=> Precorrin 8X. 2 S-Adenosyl-L-methionine + Precorrin 6Y <=> 2 S-Adenosyl-L-homocysteine + Precorrin 8X + CO2 (R05149, EC 2.1.1.132). Catalysed by precorrin-6B C5,15-methyltransferase / cobalt-precorrin-6B C5,C15-methyltransferase: cbiE (ABMV07_06925).
(9) Precorrin 8X <=> Hydrogenobyrinate (R05177, EC 5.4.99.61). Catalysed by precorrin-8X/cobalt-precorrin-8 methylmutase: ABMV07_06905.
(10) Hydrogenobyrinate <=> Hydrogenobyrinate a,c diamide. Hydrogenobyrinate + 2 L-Glutamine + 2 ATP + 2 H2O <=> Hydrogenobyrinate a,c diamide + 2 Orthophosphate + 2 L-Glutamate + 2 ADP (R05224, EC 6.3.5.9). Catalysed by cobyrinic acid a,c-diamide synthase: ABMV07_08455.
(11) Hydrogenobyrinate a,c diamide <=> Cob(II)yrinate a,c diamide. Hydrogenobyrinate a,c diamide + Cobalt ion + ATP + H2O <=> Cob(II)yrinate a,c diamide + Orthophosphate + ADP + H+ (R05227, EC 6.6.1.2). Catalysed by cobaltochelatase CobN: cobN (ABMV07_06895).

Heme biosynthesis, plants and bacteria, glutamate => heme (module M00121, partly present)
(1) L-Glutamate <=> L-Glutamyl-tRNA(Glu). tRNA(Glu) + L-Glutamate + ATP <=> L-Glutamyl-tRNA(Glu) + Diphosphate + AMP (R05578, EC 6.1.1.17). Catalysed by glutamyl-tRNA synthetase: gluQRS (ABMV07_01150), gltX (ABMV07_06165).
(2) L-Glutamyl-tRNA(Glu) <=> (S)-4-Amino-5-oxopentanoate. Reaction R04109 (ABMV07_01945), as in step 1 of module M00926.
(3) (S)-4-Amino-5-oxopentanoate <=> 5-Aminolevulinate. Reaction R02272 (hemL), as in step 2 of module M00926.
(4) 5-Aminolevulinate <=> Porphobilinogen. Reaction R00036 (hemB), as in step 3 of module M00926.
(5) Porphobilinogen <=> Hydroxymethylbilane. Reaction R00084 (hemC), as in step 4 of module M00926.
(6) Hydroxymethylbilane <=> Uroporphyrinogen III. Reaction R03165 (ABMV07_01955), as in step 5 of module M00926.
(7) Uroporphyrinogen III <=> Coproporphyrinogen III. Reaction R03197 (hemE), as in step 6 of module M00926.
(8) Coproporphyrinogen III <=> Protoporphyrinogen IX. Reaction R03220 or R06895. No gene is listed for this step.
(9) Protoporphyrinogen IX <=> Protoporphyrin. Protoporphyrinogen IX + 3 Oxygen <=> Protoporphyrin + 3 Hydrogen peroxide (R03222, EC 1.3.3.4). Catalysed by protoporphyrinogen/coproporphyrinogen III oxidase: ABMV07_01985.
(10) Protoporphyrin <=> Heme. Protoporphyrin + Fe2+ <=> Heme + 2 H+ (R00310, EC 4.98.1.1). Catalysed by protoporphyrin/coproporphyrin ferrochelatase: ABMV07_07185.

Riboflavin biosynthesis, plants and bacteria, GTP => riboflavin/FMN/FAD (module M00125, partly present)
(1) GTP <=> 2,5-Diamino-6-(5-phospho-D-ribosylamino)pyrimidin-4(3H)-one. GTP + 4 H2O <=> Formate + 2,5-Diamino-6-(5-phospho-D-ribosylamino)pyrimidin-4(3H)-one + 2 Orthophosphate (R00425, EC 3.5.4.25). Catalysed by 3,4-dihydroxy 2-butanone 4-phosphate synthase / GTP cyclohydrolase II: ABMV07_07360.
(2) 2,5-Diamino-6-(5-phospho-D-ribosylamino)pyrimidin-4(3H)-one <=> 5-Amino-6-(5'-phosphoribosylamino)uracil. 2,5-Diamino-6-(5-phospho-D-ribosylamino)pyrimidin-4(3H)-one + H2O <=> 5-Amino-6-(5'-phosphoribosylamino)uracil + Ammonia (R03459, EC 3.5.4.26). Catalysed by diaminohydroxyphosphoribosylaminopyrimidine deaminase / 5-amino-6-(5-phosphoribosylamino)uracil reductase: ribD (ABMV07_07370).
(3) 5-Amino-6-(5'-phosphoribosylamino)uracil <=> 5-Amino-6-(5'-phospho-D-ribitylamino)uracil. 5-Amino-6-(5'-phospho-D-ribitylamino)uracil + NADP+ <=> 5-Amino-6-(5'-phosphoribosylamino)uracil + NADPH + H+ (R03458, EC 1.1.1.193). Catalysed by diaminohydroxyphosphoribosylaminopyrimidine deaminase / 5-amino-6-(5-phosphoribosylamino)uracil reductase: ribD.
(4) 5-Amino-6-(5'-phospho-D-ribitylamino)uracil <=> 5-Amino-6-(1-D-ribitylamino)uracil. Reaction R07280. No gene is listed for this step.
(5) New starting compound: D-Ribulose 5-phosphate <=> L-3,4-Dihydroxybutan-2-one 4-phosphate. D-Ribulose 5-phosphate <=> L-3,4-Dihydroxybutan-2-one 4-phosphate + Formate (R07281, EC 4.1.99.12). Catalysed by 3,4-dihydroxy 2-butanone 4-phosphate synthase / GTP cyclohydrolase II: ABMV07_07360.
(6) 5-Amino-6-(1-D-ribitylamino)uracil + L-3,4-Dihydroxybutan-2-one 4-phosphate <=> 6,7-Dimethyl-8-(D-ribityl)lumazine. 5-Amino-6-(1-D-ribitylamino)uracil + L-3,4-Dihydroxybutan-2-one 4-phosphate <=> 6,7-Dimethyl-8-(D-ribityl)lumazine + 2 H2O + Orthophosphate (R04457, EC 2.5.1.78). Catalysed by 6,7-dimethyl-8-ribityllumazine synthase: ribH (ABMV07_07355).
(7) 6,7-Dimethyl-8-(D-ribityl)lumazine <=> Riboflavin. 2 6,7-Dimethyl-8-(D-ribityl)lumazine <=> Riboflavin + 5-Amino-6-(1-D-ribitylamino)uracil (R00066, EC 2.5.1.9). Catalysed by riboflavin synthase: ABMV07_07365.
(8) Riboflavin <=> FMN. ATP + Riboflavin <=> ADP + FMN (R00549, EC 2.7.1.26). Catalysed by riboflavin kinase / FMN adenylyltransferase: ABMV07_08360.
(9) FMN <=> FAD. ATP + FMN <=> Diphosphate + FAD (R00161, EC 2.7.7.2). Catalysed by riboflavin kinase / FMN adenylyltransferase: ABMV07_08360.

Reductive citrate cycle (Arnon-Buchanan cycle) (module M00173, partly present)
(1) Acetyl-CoA <=> Pyruvate. Reaction R01196 or R10866. No gene is listed for this step.
(2) Pyruvate <=> Phosphoenolpyruvate. Reaction R00199 or R00206. No gene is listed for this step.
(3) Phosphoenolpyruvate <=> Oxaloacetate. Orthophosphate + Oxaloacetate <=> H2O + Phosphoenolpyruvate + CO2 (R00345, EC 4.1.1.31). Catalysed by phosphoenolpyruvate carboxylase: ppc (ABMV07_06250).
* Alternative to steps 2-3: Pyruvate <=> Oxaloacetate. ATP + Pyruvate + HCO3- <=> ADP + Orthophosphate + Oxaloacetate (R00344, EC 6.4.1.1). Catalysed by pyruvate carboxylase: ABMV07_03270.
(4) Oxaloacetate <=> (S)-Malate. Reaction R00342 (ABMV07_10275), as in step 10 of module M00009.
(5) (S)-Malate <=> Fumarate. Reaction R01082 (ABMV07_05160), as in step 9 of module M00009.
(6) Fumarate <=> Succinate. Reaction R02164 (ABMV07_01800, ABMV07_01805, ABMV07_01795), as in step 8 of module M00009.
(7) Succinate <=> Succinyl-CoA. Reaction R00405. No gene is listed for this step.
(8) Succinyl-CoA <=> 2-Oxoglutarate. Reaction R01197. No gene is listed for this step.
(9) 2-Oxoglutarate <=> Isocitrate. Reaction R00267 (ABMV07_03195), as in step 3 of module M00009.
(10) Isocitrate <=> cis-Aconitate. Reaction R01900 (can), as in step 2 of module M00009.
(11) cis-Aconitate <=> Citrate. Reaction R01325 (can), as in step 2 of module M00009.
(12) Citrate <=> (3S)-Citryl-CoA. Reaction R01322. No gene is listed for this step.
(13) (3S)-Citryl-CoA <=> Oxaloacetate + Acetyl-CoA. Reaction R00354. No gene is listed for this step.

Menaquinone biosynthesis, chorismate (+ polyprenyl-PP) => menaquinol (module M00116, partly present)
(1) Chorismate <=> Isochorismate (R01717, EC 5.4.4.2). Catalysed by isochorismate synthase: ABMV07_06160.
(2) Isochorismate <=> 2-Succinyl-5-enolpyruvyl-6-hydroxy-3-cyclohexene-1-carboxylate. Isochorismate + 2-Oxoglutarate <=> 2-Succinyl-5-enolpyruvyl-6-hydroxy-3-cyclohexene-1-carboxylate + CO2 (R08165, EC 2.2.1.9). Catalysed by 2-succinyl-5-enolpyruvyl-6-hydroxy-3-cyclohexene-1-carboxylate synthase: menD (ABMV07_02070).
(3) 2-Succinyl-5-enolpyruvyl-6-hydroxy-3-cyclohexene-1-carboxylate <=> (1R,6R)-6-Hydroxy-2-succinylcyclohexa-2,4-diene-1-carboxylate. Reaction R08166. No gene is listed for this step.
(4) (1R,6R)-6-Hydroxy-2-succinylcyclohexa-2,4-diene-1-carboxylate <=> 2-Succinylbenzoate. 2-Succinylbenzoate + H2O <=> (1R,6R)-6-Hydroxy-2-succinylcyclohexa-2,4-diene-1-carboxylate (R04031, EC 4.2.1.113). Catalysed by o-succinylbenzoate synthase: ABMV07_02065.
(5) 2-Succinylbenzoate <=> 2-Succinylbenzoyl-CoA. ATP + 2-Succinylbenzoate + CoA <=> AMP + Diphosphate + 2-Succinylbenzoyl-CoA (R04030, EC 6.2.1.26). Catalysed by o-succinylbenzoate---CoA ligase: menE (ABMV07_02055).
(6) 2-Succinylbenzoyl-CoA <=> 1,4-Dihydroxy-2-naphthoyl-CoA. 2-Succinylbenzoyl-CoA <=> 1,4-Dihydroxy-2-naphthoyl-CoA + H2O (R07263, EC 4.1.3.36). Catalysed by naphthoate synthase: ABMV07_02060.
(7) 1,4-Dihydroxy-2-naphthoyl-CoA <=> 1,4-Dihydroxy-2-naphthoate. Reaction R07262. No gene is listed for this step.
(8) 1,4-Dihydroxy-2-naphthoate + all-trans-Polyprenyl diphosphate <=> Demethylmenaquinol. all-trans-Polyprenyl diphosphate + 1,4-Dihydroxy-2-naphthoate <=> Demethylmenaquinol + Diphosphate + CO2 (R10757, EC 2.5.1.74). Catalysed by 1,4-dihydroxy-2-naphthoate polyprenyltransferase: ABMV07_02045.
(9) Demethylmenaquinol <=> Menaquinol. Demethylmenaquinol + S-Adenosyl-L-methionine <=> Menaquinol + S-Adenosyl-L-homocysteine (R09736, EC 2.1.1.163). Catalysed by demethylmenaquinone methyltransferase / 2-methoxy-6-polyprenyl-1,4-benzoquinol methylase: ABMV07_02085.

De novo pyrimidine biosynthesis, glutamine (+ PRPP) => UMP (module M00051, partly present)
(1) L-Glutamine <=> Carbamoyl phosphate. 2 ATP + L-Glutamine + HCO3- + H2O <=> 2 ADP + Orthophosphate + L-Glutamate + Carbamoyl phosphate (R00575, EC 6.3.5.5). Catalysed by carbamoyl-phosphate synthase large subunit: carB (ABMV07_07430); carbamoyl-phosphate synthase small subunit: carA (ABMV07_07435).
(2) Carbamoyl phosphate <=> N-Carbamoyl-L-aspartate. Carbamoyl phosphate + L-Aspartate <=> Orthophosphate + N-Carbamoyl-L-aspartate (R01397, EC 2.1.3.2). Catalysed by aspartate carbamoyltransferase catalytic subunit: ABMV07_07445.
(3) N-Carbamoyl-L-aspartate <=> (S)-Dihydroorotate. (S)-Dihydroorotate + H2O <=> N-Carbamoyl-L-aspartate (R01993, EC 3.5.2.3). Catalysed by dihydroorotase: ABMV07_07440.
(4) (S)-Dihydroorotate <=> Orotate. (S)-Dihydroorotate + Quinone <=> Orotate + Hydroquinone (R01868, EC 1.3.5.2). Catalysed by dihydroorotate dehydrogenase: ABMV07_07065.
(5) Orotate + 5-Phospho-alpha-D-ribose 1-diphosphate <=> Orotidine 5'-phosphate. Orotidine 5'-phosphate + Diphosphate <=> Orotate + 5-Phospho-alpha-D-ribose 1-diphosphate (R01870, EC 2.4.2.10). Catalysed by orotate phosphoribosyltransferase: pyrE (ABMV07_11910).
(6) Orotidine 5'-phosphate <=> UMP. Orotidine 5'-phosphate <=> UMP + CO2 (R00965, EC 4.1.1.23). Catalysed by orotidine-5'-phosphate decarboxylase: pyrF (ABMV07_07425).

Thiamine biosynthesis, prokaryotes, AIR (+ DXP/glycine) => TMP/TPP (module M00895, partly present)
(1) Sulfur-carrier protein <=> Adenylyl-[sulfur-carrier protein]. Reaction R07459. No gene is listed for this step.
(2) Adenylyl-[sulfur-carrier protein] <=> Thiocarboxy-[sulfur-carrier protein]. Reaction R07461. No gene is listed for this step.
(3) New starting compound: Glycine <=> Iminoglycine. Glycine + Oxygen <=> Iminoglycine + Hydrogen peroxide (R07463, EC 1.4.3.19). Catalysed by glycine oxidase: thiO (ABMV07_00180).
(4) 1-Deoxy-D-xylulose 5-phosphate + Iminoglycine + Thiocarboxy-[sulfur-carrier protein] <=> 2-[(2R,5Z)-2-Carboxy-4-methylthiazol-5(2H)-ylidene]ethyl phosphate. 1-Deoxy-D-xylulose 5-phosphate + Iminoglycine + Thiocarboxy-[sulfur-carrier protein] <=> 2-[(2R,5Z)-2-Carboxy-4-methylthiazol-5(2H)-ylidene]ethyl phosphate + Sulfur-carrier protein + 2 H2O (R10247, EC 2.8.1.10). Catalysed by thiazole synthase: ABMV07_00190.
(5) 2-[(2R,5Z)-2-Carboxy-4-methylthiazol-5(2H)-ylidene]ethyl phosphate <=> 2-(2-Carboxy-4-methylthiazol-5-yl)ethyl phosphate. Reaction R09977. No gene is listed for this step.
(6) New starting compound: Aminoimidazole ribotide <=> 4-Amino-2-methyl-5-(phosphooxymethyl)pyrimidine. Aminoimidazole ribotide + S-Adenosyl-L-methionine <=> 4-Amino-2-methyl-5-(phosphooxymethyl)pyrimidine + 5'-Deoxyadenosine + L-Methionine + Formate + CO (R03472, EC 4.1.99.17). Catalysed by phosphomethylpyrimidine synthase: thiC (ABMV07_00170).
(7) 4-Amino-2-methyl-5-(phosphooxymethyl)pyrimidine <=> 4-Amino-5-hydroxymethyl-2-methylpyrimidine diphosphate. ATP + 4-Amino-2-methyl-5-(phosphooxymethyl)pyrimidine <=> ADP + 4-Amino-5-hydroxymethyl-2-methylpyrimidine diphosphate (R04509, EC 2.7.4.7). Catalysed by hydroxymethylpyrimidine/phosphomethylpyrimidine kinase: thiD (ABMV07_00200).
(8) 4-Amino-5-hydroxymethyl-2-methylpyrimidine diphosphate + 2-(2-Carboxy-4-methylthiazol-5-yl)ethyl phosphate <=> Thiamin monophosphate. 4-Amino-5-hydroxymethyl-2-methylpyrimidine diphosphate + 2-(2-Carboxy-4-methylthiazol-5-yl)ethyl phosphate <=> Thiamin monophosphate + Diphosphate + CO2 (R10712, EC 2.5.1.3). Catalysed by thiamine-phosphate pyrophosphorylase: ABMV07_00175.
(9) Thiamin monophosphate <=> Thiamin diphosphate. ATP + Thiamin monophosphate <=> ADP + Thiamin diphosphate (R00617, EC 2.7.4.16). Catalysed by thiamine-monophosphate kinase: ABMV07_06305.

Biotin biosynthesis, pimeloyl-ACP/CoA => biotin (module M00123, partly present)
(1) Pimeloyl-[acyl-carrier protein] <=> 8-Amino-7-oxononanoate. Pimeloyl-[acyl-carrier protein] + L-Alanine <=> 8-Amino-7-oxononanoate + Acyl-carrier protein + CO2 (R10124, EC 2.3.1.47). Catalysed by 8-amino-7-oxononanoate synthase: ABMV07_07765.
(2) New starting compound: Pimeloyl-CoA <=> 8-Amino-7-oxononanoate. Pimeloyl-CoA + L-Alanine <=> 8-Amino-7-oxononanoate + CoA + CO2 (R03210, EC 2.3.1.47). Catalysed by 8-amino-7-oxononanoate synthase: ABMV07_07765.
(3) 8-Amino-7-oxononanoate <=> 7,8-Diaminononanoate. Reaction R03231. No gene is listed for this step.
(4) 7,8-Diaminononanoate <=> Dethiobiotin. ATP + 7,8-Diaminononanoate + CO2 <=> ADP + Orthophosphate + Dethiobiotin (R03182, EC 6.3.3.3). Catalysed by dethiobiotin synthetase: ABMV07_06645, bioD (ABMV07_06670).
(5) Dethiobiotin <=> Biotin. Dethiobiotin + Sulfur donor + 2 S-Adenosyl-L-methionine + 2 e- + 2 H+ <=> Biotin + 2 L-Methionine + 2 5'-Deoxyadenosine (R01078, EC 2.8.1.6). Catalysed by biotin synthase: bioB (ABMV07_00395), bioB (ABMV07_06260).

Fatty acid biosynthesis, initiation (module M00082, partly present)
(1) Acetyl-CoA <=> Malonyl-CoA. ATP + Acetyl-CoA + HCO3- <=> ADP + Orthophosphate + Malonyl-CoA (R00742, EC 6.4.1.2). Catalysed by acetyl-CoA/propionyl-CoA/long-chain acyl-CoA carboxylase, biotin carboxylase, biotin carboxyl carrier protein: ABMV07_03285.
(2) Malonyl-CoA <=> Malonyl-[acyl-carrier protein]. Malonyl-CoA + Acyl-carrier protein <=> CoA + Malonyl-[acyl-carrier protein] (R01626, EC 2.3.1.-). Catalysed by fatty acid synthase, bacteria type: ABMV07_10500.
(3) From the substrate of step 1: Acetyl-CoA <=> Acetyl-[acyl-carrier protein]. Acetyl-CoA + Acyl-carrier protein <=> CoA + Acetyl-[acyl-carrier protein] (R01624, EC 2.3.1.-). Catalysed by fatty acid synthase, bacteria type: ABMV07_10500.
(4) Acetyl-[acyl-carrier protein] + Malonyl-[acyl-carrier protein] <=> Acetoacetyl-[acp]. Reaction R04355 (ABMV07_10500), as in step 1 of module M00083.

Adenine ribonucleotide degradation, AMP => Urate (module M00958, partly present)
(1) AMP <=> IMP. Reaction R00181. No gene is listed for this step.
(2) IMP <=> Inosine. IMP + H2O <=> Inosine + Orthophosphate (R01126, EC 3.1.3.5). Catalysed by 5'-nucleotidase: ABMV07_09420.
(3) From the substrate of step 1: AMP <=> Adenosine. AMP + H2O <=> Adenosine + Orthophosphate (R00183, EC 3.1.3.5). Catalysed by 5'-nucleotidase: ABMV07_09420.
(4) Adenosine <=> Inosine. Adenosine + H2O <=> Inosine + Ammonia (R01560, EC 3.5.4.4). Catalysed by adenosine deaminase: ABMV07_03230; purine-nucleoside/S-methyl-5'-thioadenosine phosphorylase / adenosine deaminase: pgeF (ABMV07_08930).
(5) Inosine <=> Hypoxanthine. Inosine + Orthophosphate <=> Hypoxanthine + alpha-D-Ribose 1-phosphate (R01863, EC 2.4.2.1). Catalysed by purine-nucleoside phosphorylase: deoD (ABMV07_01250); purine-nucleoside/S-methyl-5'-thioadenosine phosphorylase / adenosine deaminase: pgeF.
(6) Hypoxanthine <=> Xanthine. Reaction R01768 or R01769. No gene is listed for this step.
(7) Xanthine <=> Urate. Reaction R02103 or R02107. No gene is listed for this step.

Phenylalanine biosynthesis, chorismate => phenylpyruvate => phenylalanine (module M00024, partly present)
(1) Chorismate <=> Prephenate (R01715, EC 5.4.99.5). Catalysed by chorismate mutase: ABMV07_04660.
(2) Prephenate <=> Phenylpyruvate. Prephenate <=> Phenylpyruvate + H2O + CO2 (R01373, EC 4.2.1.51). Catalysed by prephenate dehydratase: pheA (ABMV07_12875).
(3) Phenylpyruvate <=> L-Phenylalanine. L-Phenylalanine + 2-Oxoglutarate <=> Phenylpyruvate + L-Glutamate (R00694, EC 2.6.1.9). Catalysed by histidinol-phosphate aminotransferase: ABMV07_00765, ABMV07_08790, cobC.

Tyrosine biosynthesis, chorismate => HPP => tyrosine (module M00025, partly present)
(1) Chorismate <=> Prephenate. Reaction R01715 (ABMV07_04660), as in step 1 of module M00024.
(2) Prephenate <=> 3-(4-Hydroxyphenyl)pyruvate. Prephenate + NAD+ <=> 3-(4-Hydroxyphenyl)pyruvate + CO2 + NADH + H+ (R01728, EC 1.3.1.12). Catalysed by prephenate dehydrogenase: ABMV07_01100.
(3) 3-(4-Hydroxyphenyl)pyruvate <=> L-Tyrosine. L-Tyrosine + 2-Oxoglutarate <=> 3-(4-Hydroxyphenyl)pyruvate + L-Glutamate (R00734, EC 2.6.1.9). Catalysed by histidinol-phosphate aminotransferase: ABMV07_00765, ABMV07_08790, cobC.

GABA (gamma-Aminobutyrate) shunt (module M00027, partly present)
(1) L-Glutamate <=> 4-Aminobutanoate. Reaction R00261. No gene is listed for this step.
(2) 4-Aminobutanoate <=> Succinate semialdehyde. 4-Aminobutanoate + 2-Oxoglutarate <=> Succinate semialdehyde + L-Glutamate (R01648, EC 2.6.1.19). Catalysed by 4-aminobutyrate aminotransferase / (S)-3-amino-2-methylpropionate transaminase / 5-aminovalerate transaminase: gabT (ABMV07_05995), gabT (ABMV07_09840).
(3) Succinate semialdehyde <=> Succinate. Succinate semialdehyde + NAD+ + H2O <=> Succinate + NADH + H+ (R00713, EC 1.2.1.16). Catalysed by succinate-semialdehyde dehydrogenase / glutarate-semialdehyde dehydrogenase: ABMV07_04655, ABMV07_09845, ABMV07_09855, ABMV07_13650. Alternatively: Succinate semialdehyde + NADP+ + H2O <=> Succinate + NADPH + H+ (R00714, EC 1.2.1.16, 1.2.1.79). Catalysed by succinate-semialdehyde dehydrogenase / glutarate-semialdehyde dehydrogenase: ABMV07_04655, ABMV07_09845, ABMV07_09855, ABMV07_13650.

Pyrimidine ribonucleotide biosynthesis, UMP => UDP/UTP,CDP/CTP (module M00052, partly present)
(1) UMP <=> UDP. ATP + UMP <=> ADP + UDP (R00158, EC 2.7.4.22). Catalysed by uridylate kinase: pyrH (ABMV07_08545).
(2) UDP <=> UTP. ATP + UDP <=> ADP + UTP (R00156, EC 2.7.4.6). Catalysed by nucleoside-diphosphate kinase: ndk.
(3) UTP <=> CTP. Reaction R00571 or R00573. No gene is listed for this step.
(4) CTP <=> CDP. ATP + CDP <=> ADP + CTP (R00570, EC 2.7.4.6). Catalysed by nucleoside-diphosphate kinase: ndk.

Pantothenate biosynthesis, valine/L-aspartate => pantothenate (module M00119, partly present)
(1) L-Valine <=> 3-Methyl-2-oxobutanoic acid. Reaction R01214 (ABMV07_09140), as in step 5 of module M00019.
(2) 3-Methyl-2-oxobutanoic acid <=> 2-Dehydropantoate. 5,10-Methylenetetrahydrofolate + 3-Methyl-2-oxobutanoic acid + H2O <=> Tetrahydrofolate + 2-Dehydropantoate (R01226, EC 2.1.2.11). Catalysed by 3-methyl-2-oxobutanoate hydroxymethyltransferase: panB (ABMV07_13790).
(3) 2-Dehydropantoate <=> (R)-Pantoate. Reaction R02472. No gene is listed for this step.
(4) New starting compound: L-Aspartate <=> beta-Alanine. Reaction R00489. No gene is listed for this step.
(5) (R)-Pantoate + beta-Alanine <=> Pantothenate. ATP + (R)-Pantoate + beta-Alanine <=> AMP + Diphosphate + Pantothenate (R02473, EC 6.3.2.1). Catalysed by pantoate--beta-alanine ligase: ABMV07_11415, panC (ABMV07_13785).

Isoleucine biosynthesis, pyruvate => 2-oxobutanoate (module M00535, partly present)
(1) Pyruvate <=> (R)-2-Methylmalate. Reaction R07399. No gene is listed for this step.
(2) (R)-2-Methylmalate <=> 2-Methylmaleate. (R)-2-Methylmalate <=> 2-Methylmaleate + H2O (R03896, EC 4.2.1.35). Catalysed by 3-isopropylmalate/(R)-2-methylmalate dehydratase large subunit: leuC; 3-isopropylmalate/(R)-2-methylmalate dehydratase small subunit: leuD.
(3) 2-Methylmaleate <=> D-erythro-3-Methylmalate. 2-Methylmaleate + H2O <=> D-erythro-3-Methylmalate (R03898, EC 4.2.1.35). Catalysed by 3-isopropylmalate/(R)-2-methylmalate dehydratase large subunit: leuC; 3-isopropylmalate/(R)-2-methylmalate dehydratase small subunit: leuD.
(4) D-erythro-3-Methylmalate <=> 2-Oxobutanoate. 2-Oxobutanoate + CO2 + NADH + H+ <=> D-erythro-3-Methylmalate + NAD+ (R00994, EC 1.1.1.85). Catalysed by 3-isopropylmalate dehydrogenase: ABMV07_06130.

Trehalose biosynthesis, D-glucose-1P => trehalose (module M00565, partly present)
(1) D-Glucose 1-phosphate <=> ADP-glucose. ATP + D-Glucose 1-phosphate <=> Diphosphate + ADP-glucose (R00948, EC 2.7.7.27). Catalysed by glucose-1-phosphate adenylyltransferase: glgC (ABMV07_05430).
(2) ADP-glucose <=> Amylose. Reaction R02421. No gene is listed for this step.
(3) Amylose <=> Starch (R02110, EC 2.4.1.18). Catalysed by 1,4-alpha-glucan branching enzyme: glgB (ABMV07_05820).
(4) Starch <=> Maltodextrin. Starch + n H2O <=> (n+1) Maltodextrin (R11261, EC 3.2.1.68). Catalysed by isoamylase: glgX (ABMV07_08820).
(5) Maltodextrin <=> 1-alpha-D-[(1->4)-alpha-D-Glucosyl](n-1)-alpha-D-glucopyranoside. Reaction R01824. No gene is listed for this step.
(6) 1-alpha-D-[(1->4)-alpha-D-Glucosyl](n-1)-alpha-D-glucopyranoside <=> alpha,alpha-Trehalose. Reaction R11256. No gene is listed for this step.

Thiamine salvage pathway, HMP/HET => TMP (module M00899, partly present)
(1) 5-(2-Hydroxyethyl)-4-methylthiazole <=> 4-Methyl-5-(2-phosphooxyethyl)thiazole. Reaction R04448. No gene is listed for this step.
(2) New starting compound: 4-Amino-5-hydroxymethyl-2-methylpyrimidine <=> 4-Amino-2-methyl-5-(phosphooxymethyl)pyrimidine. ATP + 4-Amino-5-hydroxymethyl-2-methylpyrimidine <=> ADP + 4-Amino-2-methyl-5-(phosphooxymethyl)pyrimidine (R03471, EC 2.7.1.49). Catalysed by hydroxymethylpyrimidine/phosphomethylpyrimidine kinase: thiD.
(3) 4-Amino-2-methyl-5-(phosphooxymethyl)pyrimidine <=> 4-Amino-5-hydroxymethyl-2-methylpyrimidine diphosphate. Reaction R04509 (thiD), as in step 7 of module M00895.
(4) 4-Amino-5-hydroxymethyl-2-methylpyrimidine diphosphate + 4-Methyl-5-(2-phosphooxyethyl)thiazole <=> Thiamin monophosphate. 4-Amino-5-hydroxymethyl-2-methylpyrimidine diphosphate + 4-Methyl-5-(2-phosphooxyethyl)thiazole <=> Diphosphate + Thiamin monophosphate (R03223, EC 2.5.1.3). Catalysed by thiamine-phosphate pyrophosphorylase: ABMV07_00175.

Methionine degradation (module M00035, partly present)
(1) L-Methionine <=> S-Adenosyl-L-methionine. Orthophosphate + Diphosphate + S-Adenosyl-L-methionine <=> ATP + L-Methionine + H2O (R00177, EC 2.5.1.6). Catalysed by S-adenosylmethionine synthetase: metK (ABMV07_07400).
(2) S-Adenosyl-L-methionine <=> S-Adenosyl-L-homocysteine. Reaction R04858. No gene is listed for this step.
(3) S-Adenosyl-L-homocysteine <=> L-Homocysteine. S-Adenosyl-L-homocysteine + H2O <=> Adenosine + L-Homocysteine (R00192, EC 3.13.2.1). Catalysed by adenosylhomocysteinase: ahcY (ABMV07_03500).
(4) L-Serine + L-Homocysteine <=> L-Cystathionine. Reaction R01290. No gene is listed for this step.

Glutathione biosynthesis, glutamate => glutathione (module M00118, partly present)
(1) L-Glutamate <=> gamma-L-Glutamyl-L-cysteine. ATP + L-Glutamate + L-Cysteine <=> ADP + Orthophosphate + gamma-L-Glutamyl-L-cysteine (R00894, EC 6.3.2.2). Catalysed by glutamate---cysteine ligase / carboxylate-amine ligase: ABMV07_11670.
(2) gamma-L-Glutamyl-L-cysteine <=> Glutathione. ATP + gamma-L-Glutamyl-L-cysteine + Glycine <=> ADP + Orthophosphate + Glutathione (R00497, EC 6.3.2.3). Catalysed by glutathione synthase: ABMV07_12245.

Guanine ribonucleotide degradation, GMP => Urate (module M00959, partly present)
(1) GMP <=> Guanosine. GMP + H2O <=> Guanosine + Orthophosphate (R01227, EC 3.1.3.5). Catalysed by 5'-nucleotidase: ABMV07_09420.
(2) Guanosine <=> Guanine. Guanosine + Orthophosphate <=> Guanine + alpha-D-Ribose 1-phosphate (R02147, EC 2.4.2.1). Catalysed by purine-nucleoside phosphorylase: deoD; purine-nucleoside/S-methyl-5'-thioadenosine phosphorylase / adenosine deaminase: pgeF.
(3) Guanine <=> Xanthine. Reaction R01676. No gene is listed for this step.
(4) Xanthine <=> Urate. Reaction R02103 or R02107. No gene is listed for this step.

Further reactions
* Propenoyl-CoA <=> Propanoyl-CoA. Propanoyl-CoA + NADP+ <=> Propenoyl-CoA + NADPH + H+ (R00919, EC 1.3.1.-). Catalysed by acrylyl-CoA reductase (NADPH): ABMV07_10410.
* (2S)-Ethylmalonyl-CoA <=> (2R)-Ethylmalonyl-CoA (R09979, EC 5.1.99.1). Catalysed by methylmalonyl-CoA/ethylmalonyl-CoA epimerase: mce.
* 2-Oxoglutarate <=> L-Glutamate. L-Glutamate + NADP+ + H2O <=> 2-Oxoglutarate + Ammonia + NADPH + H+ (R00248, EC 1.4.1.4). Catalysed by glutamate dehydrogenase (NADP+): gdhA (ABMV07_08700).
* D-Erythrose 4-phosphate + Glycerone phosphate <=> Sedoheptulose 1,7-bisphosphate. Sedoheptulose 1,7-bisphosphate <=> Glycerone phosphate + D-Erythrose 4-phosphate (R01829, EC 4.1.2.13). Catalysed by fructose-bisphosphate aldolase, class II: fbaA.
* 5'-Methylthioadenosine <=> 5-Methylthio-D-ribose. 5'-Methylthioadenosine + H2O <=> Adenine + 5-Methylthio-D-ribose (R01401, EC 3.2.2.9). Catalysed by adenosylhomocysteine nucleosidase: ABMV07_12140.
* 5'-Methylthioadenosine <=> S-Methyl-5-thio-D-ribose 1-phosphate. 5'-Methylthioadenosine + Orthophosphate <=> Adenine + S-Methyl-5-thio-D-ribose 1-phosphate (R01402, EC 2.4.2.28). Catalysed by purine-nucleoside/S-methyl-5'-thioadenosine phosphorylase / adenosine deaminase: pgeF.
* Cobalt-sirohydrochlorin <=> Cobalt-factor III. Cobalt-sirohydrochlorin + S-Adenosyl-L-methionine <=> Cobalt-factor III + S-Adenosyl-L-homocysteine (R05808, EC 2.1.1.151). Catalysed by precorrin-2 C20-methyltransferase / precorrin-3B C17-methyltransferase: cobJ.
